Pathway: Glycine, serine and threonine metabolism - Streptomyces sp. FR-008
KEGG pathway stfr00260
Organism: Streptomyces sp. FR-008 (Prokaryotes > Bacteria > Actinomycetota > Streptomyces)
Genes are placed on KEGG's reference pathway by orthology. The organism may not use every step.
Only part of this genome's gene assignments is listed here.
Class: Metabolism > Amino acid metabolism

Serine is derived from 3-phospho-D-glycerate, an intermediate of glycolysis, and glycine is derived from serine. Threonine is an essential amino acid, which animals cannot synthesize. In bacteria and plants, threonine is derived from aspartate.

## Serine biosynthesis, glycerate-3P => serine (module M00020, complete in this genome)
1) 3-Phospho-D-glycerate <=> 3-Phosphonooxypyruvate. 3-Phospho-D-glycerate + NAD+ <=> 3-Phosphonooxypyruvate + NADH + H+ (R01513, EC 1.1.1.95). Catalysed by D-3-phosphoglycerate dehydrogenase / 2-oxoglutarate reductase: SFR_1759.
2) 3-Phosphonooxypyruvate <=> O-Phospho-L-serine. O-Phospho-L-serine + 2-Oxoglutarate <=> 3-Phosphonooxypyruvate + L-Glutamate (R04173, EC 2.6.1.52). Catalysed by phosphoserine aminotransferase: SFR_2848.
3) O-Phospho-L-serine => L-Serine. O-Phospho-L-serine + H2O <=> L-Serine + Orthophosphate (R00582, EC 3.1.3.3). Catalysed by phosphoserine phosphatase: SFR_5867.

## Further reactions
- L-Aspartate => 4-Phospho-L-aspartate. ATP + L-Aspartate <=> ADP + 4-Phospho-L-aspartate (R00480, EC 2.7.2.4). Catalysed by aspartate kinase: SFR_3347.
- L-Homoserine => O-Phospho-L-homoserine. ATP + L-Homoserine <=> ADP + O-Phospho-L-homoserine (R01771, EC 2.7.1.39). Catalysed by homoserine kinase: SFR_1964.
- L-Serine + L-Homocysteine => L-Cystathionine. L-Serine + L-Homocysteine <=> L-Cystathionine + H2O (R01290, EC 4.2.1.22). Catalysed by cystathionine beta-synthase: SFR_2531.
- [Protein]-S8-aminomethyldihydrolipoyllysine + Tetrahydrofolate <=> Dihydrolipoylprotein + 5,10-Methylenetetrahydrofolate + Ammonia (R04125, EC 2.1.2.10). Catalysed by glycine cleavage system T protein (aminomethyltransferase): gcvT (SFR_1805).
- L-Threonine <=> Glycine. L-Threonine <=> Glycine + Acetaldehyde (R00751, EC 4.1.2.48). Catalysed by threonine aldolase: SFR_0368.
- Glycine <=> L-Allothreonine. L-Allothreonine <=> Glycine + Acetaldehyde (R06171, EC 4.1.2.48). Catalysed by threonine aldolase: SFR_0368.
- L-Serine => L-Cysteine. L-Serine + Hydrogen sulfide <=> L-Cysteine + H2O (R00891, EC 4.2.1.22). Catalysed by cystathionine beta-synthase: SFR_2531.
- 2-Phospho-D-glycerate <=> 3-Phospho-D-glycerate (R01518, EC 5.4.2.11). Catalysed by 2,3-bisphosphoglycerate-dependent phosphoglycerate mutase: gpmA (SFR_4015).

## Other genes on the map
- SFR_1806: glycine cleavage system H protein [K02437]

## Modules complete in this genome
- Serine biosynthesis, glycerate-3P => serine (M00020)
